KB1 (AGStecher/OMM12-Resource): PWY-8404
Organism: Enterococcus faecalis
23 reactions and 8 genes.

- 2-Phospho-D-glycerate <=> H2O + Phosphoenolpyruvate in the cytosol. 2-phospho-D-glycerate hydro-lyase (phosphoenolpyruvate-forming) (EC 4.2.1.11), encoded by QQR12477_1.
- H+ + ADP + Phosphoenolpyruvate => Pyruvate + ATP in the cytosol. ATP:pyruvate 2-O-phosphotransferase (EC 2.7.1.40), encoded by QQR11745_1.
- H+ + Phosphoenolpyruvate + GDP => Pyruvate + GTP in the cytosol. GTP:pyruvate 2-O-phosphotransferase (EC 2.7.1.40), encoded by QQR11745_1.
- H+ + Phosphoenolpyruvate + CDP => Pyruvate + CTP in the cytosol. CTP:pyruvate 2-O-phosphotransferase (EC 2.7.1.40), encoded by QQR11745_1.
- H+ + UDP + Phosphoenolpyruvate => Pyruvate + UTP in the cytosol. UTP:pyruvate 2-O-phosphotransferase (EC 2.7.1.40), encoded by QQR11745_1.
- H+ + Phosphoenolpyruvate + IDP => Pyruvate + ITP in the cytosol. ITP:pyruvate 2-O-phosphotransferase (EC 2.7.1.40), encoded by QQR11745_1.
- H+ + Phosphoenolpyruvate + dADP => Pyruvate + dATP in the cytosol. dATP:pyruvate 2-O-phosphotransferase (EC 2.7.1.40), encoded by QQR11745_1.
- H+ + Phosphoenolpyruvate + dGDP => Pyruvate + dGTP in the cytosol. dGTP:pyruvate 2-O-phosphotransferase (EC 2.7.1.40), encoded by QQR11745_1.
- H+ + Phosphoenolpyruvate + NDP => Pyruvate + NTP in the cytosol. NTP:pyruvate O2-phosphotransferase (EC 2.7.1.40), encoded by QQR11745_1.
- ATP + D-Fructose => H+ + ADP + D-fructose-1-phosphate in the cytosol. ATP:D-fructose 1-phosphotransferase (EC 2.7.1.3), no gene assigned.
- D-fructose-1-phosphate <=> Glycerone-phosphate + D-Glyceraldehyde in the cytosol. D-Fructose 1-phosphate D-glyceraldehyde-3-phosphate-lyase (EC 4.1.2.13, 4.1.2.7), encoded by QQR11901_1.
- Glyceraldehyde3-phosphate <=> Glycerone-phosphate in the cytosol. D-glyceraldehyde-3-phosphate aldose-ketose-isomerase (EC 5.3.1.1), encoded by QQR12478_1.
- D-fructose-1,6-bisphosphate <=> Glycerone-phosphate + Glyceraldehyde3-phosphate in the cytosol. D-fructose-1,6-bisphosphate D-glyceraldehyde-3-phosphate-lyase (glycerone-phosphate-forming) (EC 4.1.2.13, 4.1.2.7), encoded by QQR11901_1.
- Sedoheptulose 1,7-bisphosphate <=> Glycerone-phosphate + D-Erythrose4-phosphate in the cytosol. Sedoheptulose 1,7-bisphosphate D-glyceraldehyde-3-phosphate-lyase (EC 4.1.2.13, 4.1.2.7), encoded by QQR11901_1.
- 1,6-di-O-phosphonato-beta-D-fructofuranose <=> Glycerone-phosphate + Glyceraldehyde3-phosphate in the cytosol. beta-D-fructose-1,6-bisphosphate D-glyceraldehyde-3-phosphate-lyase (glycerone-phosphate-forming) (EC 4.1.2.13, 4.1.2.7), encoded by QQR11901_1.
- Phosphate + NAD + Glyceraldehyde3-phosphate <=> H+ + NADH + 1,3-Bisphospho-D-glycerate in the cytosol. D-Glyceraldehyde-3-phosphate:NAD+ oxidoreductase(phosphorylating) (EC 1.2.1.12), encoded by QQR12153_1 or QQR12480_1.
- ATP + 3-Phosphoglycerate <=> ADP + 1,3-Bisphospho-D-glycerate in the cytosol. ATP:3-phospho-D-glycerate 1-phosphotransferase (EC 2.7.2.3), encoded by QQR12479_1.
- ATP + D-Glyceraldehyde => H+ + ADP + Glyceraldehyde3-phosphate in the cytosol. ATP:D-glyceraldehyde 3-phosphotransferase (EC 2.7.1.28), no gene assigned.
- H2O + DPG => Phosphate + 2 H+ + 3-Phosphoglycerate in the cytosol. 2,3-bisphospho-D-glycerate 2-phosphohydrolase (EC 5.4.2.11, 3.1.3.13), encoded by QQR11028_1.
- 2-Phospho-D-glycerate <=> 3-Phosphoglycerate in the cytosol. 2-Phospho-D-glycerate 2,3-phosphomutase (EC 5.4.2.11, 3.1.3.13), encoded by QQR11028_1.
- ATP + Volemulose => ADP + Sedoheptulose 1-phosphate in the cytosol. ATP:sedoheptulose 1-phosphotransferase (EC 2.7.1.3), no gene assigned.
- 3-Phospho-D-erythronate <=> H2O + Phosphoenol-4-deoxy-3-tetrulosonate in the cytosol. 3-Phospho-D-erythronate hydro-lyase (EC 4.2.1.11), encoded by QQR12477_1.
- ATP + beta-D-Sedoheptulose => ADP + Sedoheptulose 1-phosphate in the cytosol. ATP:sedoheptulose 1-phosphotransferase (EC 2.7.1.3), no gene assigned.

Genes: QQR11745_1, QQR12477_1, QQR12478_1, QQR12153_1, QQR12480_1, QQR11901_1, QQR12479_1, QQR11028_1